ubiquinol-9 biosynthesis (prokaryotic) in an organism or community that the file does not name
Subsystem of ec042 (PaulineGHG/aucomana), a genome-scale metabolic model of an organism or community that the file does not name. It holds 4 reactions and 4 genes.

reaction | equation | compartment | EC | gene rule | PMID
2.1.1.64-RXN: 3-demethylubiquinone-9 3-methyltransferase | S-adenosyl-L-methionine + 3-demethylubiquinol-9 -> H+ + ubiquinol-9 + S-adenosyl-L-homocysteine | cytosol | - | EC042_2472 | -
2.5.1.39-RXN: solanesyl-diphosphate:4-hydroxybenzoate nonaprenyltransferase | all-trans-nonaprenyl diphosphate + 4-Hydroxybenzoate -> 4-hydroxy-3-nonaprenylbenzoate + diphosphate | cytosol | - | EC042_4409 | -
RXN-9238: Phenylacrylic acid decarboxylase | 4-hydroxy-3-nonaprenylbenzoate + H+ -> 2-nonaprenylphenol + CO2 | cytosol | - | EC042_4221 | -
RXN-9239 | 2-nonaprenylphenol + dioxygen + NADPH + H+ -> 3-(all-trans-nonaprenyl)benzene-1,2-diol + H2O + NADP+ | cytosol | - | EC042_4215 | -

Genes: EC042_2472, EC042_4409, EC042_4221, EC042_4215